Path2Models BMID000000142550: Biosynthesis of unsaturated fatty acids
Organism: Lactobacillus rhamnosus ATCC 8530
8 reactions and 8 genes.
The model assigns no subsystems; reactions are grouped by the KEGG pathway of their KEGG reaction, so a group may be only a fragment of its pathway. Arrows are two-way because the pipeline did not curate directions.

1. R07764, EC 4.2.1.134
   H2O + (2E)-Octadecenoyl-[acp] <-> 3-Hydroxyoctadecanoyl-[acp]  (intracellular)
   Genes: LRHK_2111 or LRHK_2120

2. R07763, EC 1.1.1.100
   H(+) + 3-Oxostearoyl-[acp] + NADPH <-> 3-Hydroxyoctadecanoyl-[acp] + NADP(+)  (intracellular)
   Genes: LRHK_2053 or LRHK_2114 or LRHK_912

3. R07759, EC 1.1.1.-, 1.1.1.211, 1.1.1.330
   H(+) + 3-oxooctadecanoyl-CoA(4-) + NADPH <-> 3-hydroxyoctadecanoyl-CoA(4-) + NADP(+)  (intracellular)
   Genes: LRHK_2053 or LRHK_2114 or LRHK_912

4. R07762, EC 2.3.1.179, 2.3.1.199, 2.3.1.41
   CO(2) + 3-Oxostearoyl-[acp] + holo-[acyl-carrier protein] <-> carboxyacetyl-[acyl-carrier protein] + palmitoyl-[acyl-carrier protein]  (intracellular)
   Genes: LRHK_2113

5. R07765, EC 1.3.1.93
   H(+) + NADH(2-) + (2E)-Octadecenoyl-[acp] <-> Octadecanoyl-[acyl-carrier protein] + NAD(+)  (intracellular)
   Genes: LRHK_2116

6. Oleoyl-CoA hydrolase, EC 3.1.2.-, 3.1.2.2, 3.1.2.20
   H2O + oleoyl-CoA(4-) <-> H(+) + CoA + oleate  (intracellular)
   Genes: LRHK_1054

7. Stearoyl-CoA hydrolase, EC 3.1.2.2, 3.1.2.20
   H2O + stearoyl-CoA(4-) <-> H(+) + CoA + stearate  (intracellular)
   Genes: LRHK_1054

8. Palmitoyl-CoA hydrolase, EC 3.1.2.2, 3.1.2.22
   H2O + palmitoyl-CoA <-> H(+) + palmitate + CoA  (intracellular)
   Genes: LRHK_1054

Genes: LRHK_2111, LRHK_2120, LRHK_2113, LRHK_2053, LRHK_2114, LRHK_912, LRHK_2116, LRHK_1054